v1 (niazchebuet/mazie_CH): Membrane Lipid Metabolism
Organism: an organism or community that the file does not name
14 reactions and 6 genes.
The model file names no subsystems; reactions are grouped by the subsystem or pathway that their identifiers have in BiGG, VMH, KEGG or MetaCyc, so a group may be only a fragment of its pathway.

reaction | equation | compartment | EC | gene rule | PMID
[ACP]acetyltransferase | Hexadecanoyl-[acyl-carrier protein] + CoA <-> Acyl-carrier protein + Hexadecanoyl-CoA | cytoplasm | 2.3.1.38 | - | -
Malonyl transferase | Acyl-carrier protein + Malonyl coenzyme A -> CoA + Malonyl-[acyl-carrier protein] | cytoplasm | 2.3.1.39 | 382093 or 210924 | -
[ACP]acetyltransferase | Acetyl coenzyme A + Acyl-carrier protein -> Acetyl-[acyl-carrier protein] + CoA | cytoplasm | 2.3.1.38 | 382093 or 210924 | -
[ACP]acetyltransferase | Acyl-carrier protein + Propanoyl-CoA -> CoA + Propanoyl-[acyl-carrier protein] | cytoplasm | 2.3.1.38 | - | -
[ACP]acetyltransferase | Heptadecenoyl-[acyl-carrier protein] + CoA <-> Acyl-carrier protein + Heptadecenoyl-CoA | cytoplasm | 2.3.1.38 | - | -
[ACP]acetyltransferase | Octadecanoyl-[acyl-carrier protein] + CoA <-> Acyl-carrier protein + Octadecanoyl-CoA | cytoplasm | 2.3.1.38 | - | -
[ACP]acetyltransferase | Octadecenoyl-[acyl-carrier protein] + CoA <-> Acyl-carrier protein + Octadecenoyl-CoA | cytoplasm | 2.3.1.38 | - | -
[ACP]acetyltransferase | Octadecadienoyl-[acyl-carrier protein] + CoA <-> Acyl-carrier protein + Octadecadienoyl-CoA | cytoplasm | 2.3.1.38 | - | -
Acetyl-CoA C-acetyltransferase, acetoacetyl-CoA thiolase | 2 Acetyl coenzyme A -> Acetoacetyl coenzyme A + CoA | cytoplasm | 2.3.1.9 | 409302 | -
Acetyl-CoA C-acetyltransferase, acetoacetyl-CoA thiolase | Acetoacetyl coenzyme A + CoA -> 2 Acetyl coenzyme A | mitochondria | 2.3.1.9 | 409302 | -
Amino-acid N-acetyltransferase | Acetyl coenzyme A + L-Glutamate (mitochondrial) -> CoA + N-Acetyl-L-glutamate (mitochondrial) | mitochondria | 2.3.1.1 | 40158 or 361160 | -
2-methylacetoacetyl-CoA thiolase | 2-Methylacetoacetyl-CoA + CoA -> Acetyl coenzyme A + Propanoyl-CoA | mitochondria | 2.3.1.16 | - | -
3-ketoacyl-CoA thiolase | 3-oxodecanoyl-CoA + CoA -> Acetyl coenzyme A + Octanoyl-CoA | peroxisome | 2.3.1.16 | 412402 | -
Acetyl-CoA C-acetyltransferase, acetoacetyl-CoA thiolase | Acetoacetyl coenzyme A + CoA -> 2 Acetyl coenzyme A | peroxisome | 2.3.1.9 | 412402 | -

Genes: 40158, 361160, 382093, 210924, 409302, 412402